Path2Models BMID000000140425: Starch and sucrose metabolism
Organism: Gramella forsetii (strain KT0803)
25 reactions and 25 genes.
The model assigns no subsystems; reactions are grouped by the KEGG pathway of their KEGG reaction, so a group may be only a fragment of its pathway. Arrows are two-way because the pipeline did not curate directions.

1. alpha-D-Glucose 6-phosphate ketol-isomerase, EC 5.3.1.9
   beta-D-fructofuranose 6-phosphate(2-) <-> alpha-D-glucose 6-phosphate(2-)  (intracellular)
   Genes: GFO_3166 or MetaCyc_GI79_3166_MONOMER
   KEGG R02740

2. UDPglucose:D-glucose-6-phosphate 1-alpha-D-glucosyltransferase, EC 2.4.1.15
   H(+) + UDP + alpha,alpha-trehalose 6-phosphate(2-) <-> alpha-D-glucose 6-phosphate(2-) + UDP-D-glucose(2-)  (intracellular)
   Genes: GFO_1041 or MetaCyc_GI79_1041_MONOMER
   KEGG R02737, R06226

3. ATP:alpha-D-glucose 6-phosphotransferase, EC 2.7.1.1, 2.7.1.2
   H(+) + alpha-D-glucose 6-phosphate(2-) + ADP <-> ATP + alpha-D-glucose  (intracellular)
   Genes: GFO_2545
   KEGG R01786

4. sucrose alpha-glucohydrolase, EC 3.2.1.20, 3.2.1.21, 3.2.1.22, 3.2.1.26, 3.2.1.48
   sucrose + H2O <-> beta-D-fructofuranose + alpha-D-glucose  (intracellular)
   Genes: GFO_2998
   KEGG R00802, R06088

5. D-Glucoside glucohydrolase, EC 3.2.1.21
   H2O + D-glucoside <-> a primary alcohol + alpha-D-glucose  (intracellular)
   Genes: GFO_0367 or GFO_3467
   KEGG R03527

6. maltose glucohydrolase, EC 3.2.1.20
   maltose + H2O <-> 2 alpha-D-glucose  (intracellular)
   Genes: GFO_2998
   KEGG R00028, R06084

7. alpha-D-Glucose 6-phosphate phosphohydrolase, EC 3.1.3.9
   H2O + alpha-D-glucose 6-phosphate(2-) <-> phosphate + alpha-D-glucose  (intracellular)
   Genes: GFO_2545
   KEGG R01788

8. ATP:D-fructose 6-phosphotransferase, EC 2.7.1.1, 2.7.1.4
   H(+) + ADP + beta-D-fructofuranose 6-phosphate(2-) <-> beta-D-fructofuranose + ATP  (intracellular)
   Genes: GFO_0012
   KEGG R00760, R00867

9. alpha-D-Glucose 1-phosphate 1,6-phosphomutase, EC 5.4.2.10, 5.4.2.2, 5.4.2.5, 5.4.2.6, 5.4.2.8
   alpha-D-glucose 6-phosphate(2-) <-> alpha-D-glucose 1-phosphate(2-)  (intracellular)
   Genes: MetaCyc_GI79_1060_MONOMER
   KEGG R00959

10. UTP:alpha-D-glucose-1-phosphate uridylyltransferase, EC 2.7.7.9
   H(+) + diphosphate(3-) + UDP-D-glucose(2-) <-> H(+) + UTP (3-) + alpha-D-glucose 1-phosphate(2-)  (intracellular)
   Genes: MetaCyc_GI79_2036_MONOMER
   KEGG R00289

11. ATP:alpha-D-glucose-1-phosphate adenylyltransferase, EC 2.7.7.27
   H(+) + ATP + alpha-D-glucose 1-phosphate(2-) <-> diphosphate(3-) + ADP-D-glucose  (intracellular)
   KEGG R00948

12. ADP-glucose:1,4-alpha-D-glucan 4-alpha-D-glucosyltransferase, EC 2.4.1.21
   linear maltodextrin + ADP <-> ADP-D-glucose + linear maltodextrin  (intracellular)
   Genes: GFO_2808 or GFO_3545
   KEGG R02421, R06049

13. 1,4-alpha-D-Glucan:1,4-alpha-D-glucan 6-alpha-D-(1,4-alpha-D-glucano)-transferase, EC 2.4.1.18
   linear maltodextrin <-> starch  (intracellular)
   Genes: GFO_2997
   KEGG R02110, R06186

14. 1,4-alpha-D-Glucan glucanohydrolase, EC 3.2.1.1
   starch <-> starch + H2O  (intracellular)
   Genes: GFO_2141
   KEGG R02108, R06209

15. 1,4-alpha-D-Glucan:1,4-alpha-D-glucan 4-alpha-D-glycosyltransferase, EC 2.4.1.25
   maltose <-> D-glucopyranose + linear maltodextrin  (intracellular)
   Genes: GFO_2998
   KEGG R05196, R06069

16. alpha,alpha-trehalose glucohydrolase, EC 3.2.1.28
   alpha,alpha-trehalose + H2O <-> 2 D-glucopyranose  (intracellular)
   Genes: GFO_0755
   KEGG R00010, R06103

17. Maltose:phosphate 1-beta-D-glucosyltransferase, EC 2.4.1.8
   maltose + phosphate <-> D-glucopyranose + beta-D-glucose 1-phosphate(2-)  (intracellular)
   Genes: GFO_2134
   KEGG R01555, R06040

18. beta-D-Glucose 1-phosphate 1,6-phosphomutase, EC 5.4.2.6
   beta-D-glucose 1-phosphate(2-) <-> beta-D-glucose 6-phosphate(2-)  (intracellular)
   Genes: GFO_2135 or MetaCyc_GI79_2135_MONOMER
   KEGG R02728

19. UDP-glucose:NAD+ 6-oxidoreductase, EC 1.1.1.22
   H2O + UDP-D-glucose(2-) + 2 NAD(+) <-> 3 H(+) + 2 NADH(2-) + UDP-alpha-D-glucuronate(3-)  (intracellular)
   Genes: GFO_2038 or MetaCyc_GI79_2039_MONOMER or MetaCyc_GI79_2038_MONOMER
   KEGG R00286

20. UDP-glucuronate 4-epimerase, EC 5.1.3.6
   UDP-alpha-D-galacturonate <-> UDP-alpha-D-glucuronate(3-)  (intracellular)
   Genes: GFO_0148
   KEGG R01385

21. Trehalose-6-phosphate phosphohydrolase, EC 3.1.3.12
   H2O + alpha,alpha-trehalose 6-phosphate(2-) <-> alpha,alpha-trehalose + phosphate  (intracellular)
   Genes: GFO_1041 or MetaCyc_GI79_1041_MONOMER
   KEGG R02778, R06228

22. 1,4-beta-D-Glucan glucohydrolase, EC 3.2.1.21
   H2O + Cellulose <-> beta-D-glucose + Cellulose  (intracellular)
   Genes: GFO_0367 or GFO_3467
   KEGG R02887, R06077

23. cellobiose glucohydrolase, EC 3.2.1.21
   H2O + cellobiose <-> 2 beta-D-glucose  (intracellular)
   Genes: GFO_0367 or GFO_3467
   KEGG R00026

24. 1,4-(1,3;1,4)-beta-D-Glucan 4-glucanohydrolase, EC 3.2.1.4, 3.2.1.91
   H2O + Cellulose <-> cellobiose + Cellulose  (intracellular)
   Genes: GFO_1902
   KEGG R02886

25. 2,6-beta-D-Fructan fructanohydrolase, EC 3.2.1.65
   H2O + Levan <-> Levan  (intracellular)
   Genes: GFO_0009
   KEGG R05624, R06206

Genes: GFO_3166, MetaCyc_GI79_3166_MONOMER, GFO_2038, MetaCyc_GI79_2039_MONOMER, MetaCyc_GI79_2038_MONOMER, GFO_0012, GFO_0367, GFO_3467, GFO_2998, GFO_1902, GFO_0148, GFO_1041, MetaCyc_GI79_1041_MONOMER, GFO_2997, GFO_0755, GFO_2135, MetaCyc_GI79_2135_MONOMER, GFO_2134, GFO_2141, GFO_2808, GFO_3545, GFO_0009, GFO_2545, MetaCyc_GI79_2036_MONOMER, MetaCyc_GI79_1060_MONOMER